Valine, leucine and isoleucine degradation in an organism or community that the file does not name
Subsystem of GCF_001423055 (apachecolab/GEM-Generation-Pipeline), a genome-scale metabolic model of an organism or community that the file does not name. It holds 9 reactions and 8 genes.
The model file names no subsystems; reactions are grouped by the subsystem or pathway that their identifiers have in BiGG, VMH, KEGG or MetaCyc, so a group may be only a fragment of its pathway.

- 2-Methylprop-2-enoyl-CoA + H2O → (S)-3-Hydroxyisobutyryl-CoA in the cytosol. 3-hydroxyacyl-CoA dehydratase (3-hydroxyisobutyryl-CoA) (mitochondria) (EC 4.2.1.17), encoded by WP_055786934.1 or WP_055793690.1.
- Trans-2-Methylbut-2-enoyl-CoA + H2O → (S)-3-Hydroxy-2-methylbutyryl-CoA in the cytosol. 2 Methylprop 2 enoyl CoA  2 Methylbut 2 enoyl CoA (EC 4.2.1.17), encoded by WP_055786934.1 or WP_055793690.1.
- (S)-3-Hydroxy-2-methylbutyryl-CoA + NAD+ ⇌ 2-Methyl-3-acetoacetyl-CoA + H+ + NADH in the cytosol. 3 hydroxyacyl CoA dehydrogenase  2 Methylacetoacetyl CoA (EC 1.1.1.178, 1.1.1.35), encoded by WP_055791309.1 or WP_055792248.1 or WP_055793508.1.
- 2-Methyl-3-acetoacetyl-CoA + CoA → Acetyl-CoA + Propanoyl-CoA in the cytosol. 2-Methylacetyl-CoA thiolase (EC 2.3.1.16, 2.3.1.9), encoded by WP_055787926.1.
- 3-Methylbut-2-enoyl-CoA + ATP + Bicarbonate → 3-Methylglutaconyl-CoA + ADP + Phosphate + H+ in the cytosol. MCTC_1, encoded by WP_055784826.1.
- 3-Methylglutaconyl-CoA + H2O ⇌ Hydroxymethylglutaryl CoA in the cytosol. Methylglutaconyl-CoA hydratase (EC 4.2.1.18), no gene assigned.
- 4-Methyl-2-oxopentanoate + CoA + NAD+ ⇌ CO2 + Isovaleryl-CoA + NADH in the cytosol. 2-oxoisovalerate dehydrogenase (acylating; 4-methyl-2-oxopentaoate) (EC 1.2.1.25), encoded by WP_055792301.1.
- 3-Methyl-2-oxobutanoate + CoA + NAD+ → CO2 + Isobutyryl-CoA + NADH in the cytosol. 2-oxoisovalerate dehydrogenase (acylating; 3-methyl-2-oxobutanoate) (EC 1.2.1.25), encoded by WP_055792301.1.
- (S)-3-Methyl-2-oxopentanoate + CoA + NAD+ → 2-Methylbutanoyl-CoA + CO2 + NADH in the cytosol. 2-oxoisovalerate dehydrogenase (acylating; 3-methyl-2-oxopentanoate) (EC 1.2.1.25), encoded by WP_055792301.1.

Genes: WP_055786934.1, WP_055793690.1, WP_055791309.1, WP_055792248.1, WP_055793508.1, WP_055787926.1, WP_055784826.1, WP_055792301.1